Galactose metabolism in Escherichia coli P0299438 11
Subsystem of AGORA2 Escherichia coli P0299438 11, a genome-scale metabolic model of Escherichia coli P0299438 11, version 2.01. It holds 11 reactions and 11 genes.

reaction | equation | compartment | EC | gene rule | PMID
galactonate dehydratase | D-Galactonate → 2-Dehydro-3-deoxy-D-galactonate + H2O | cytosol | 4.2.1.6 | ECP029943811_RS20540 | -
2-dehydro-3-deoxygalactonokinase | 2-Dehydro-3-deoxy-D-galactonate + ATP → 2-Dehydro-3-deoxy-D-galactonate 6-phosphate + ADP + H+ | cytosol | 2.7.1.58 | ECP029943811_RS20550 | -
2-dehydro-3-deoxy-6-phosphogalactonate aldolase | 2-Dehydro-3-deoxy-D-galactonate 6-phosphate ⇌ Glyceraldehyde 3-phosphate + Pyruvate | cytosol | 4.1.2.21 | ECP029943811_RS20545 | -
Tagatose-bisphosphate aldolase | D-Tagatose 1,6-biphosphate ⇌ Dihydroxyacetone phosphate + Glyceraldehyde 3-phosphate | cytosol | 4.1.2.40 | ECP029943811_RS17810 | -
Galactitol-1-phosphate dehydrogenase | Galactitol 1-phosphate + NAD+ ⇌ H+ + NADH + D-Tagatose 6-phosphate | cytosol | 1.1.1.251 | ECP029943811_RS11635 | -
b-galactosidase | H2O + Lactose → D-Galactose + D-glucose | cytosol | 3.2.1.23 | ECP029943811_RS01830 | -
Galactokinase | ATP + D-Galactose → ADP + D-galactopyranose 1-phosphate + H+ | cytosol | 2.7.1.6 | ECP029943811_RS03835 | -
Galactose-1-Phosphate Uridylyltransferase | D-galactopyranose 1-phosphate + H+ + UTP ⇌ Diphosphate + UDP-D-galactose(2-) | cytosol | 2.7.7.10, 2.7.7.64 | ECP029943811_RS03840 | -
UDPglucose 4-Epimerase | UDPglucose ⇌ UDP-D-galactose(2-) | cytosol | 5.1.3.2 | ECP029943811_RS03845 | -
UDPglucose-Hexose-1-Phosphate Uridylyltransferase | D-galactopyranose 1-phosphate + UDPglucose ⇌ D-Glucose 1-phosphate + UDP-D-galactose(2-) | cytosol | 2.7.7.12 | - | -
UTP-Glucose-1-Phosphate Uridylyltransferase | D-Glucose 1-phosphate + H+ + UTP ⇌ Diphosphate + UDPglucose | cytosol | 2.7.7.9 | ECP029943811_RS11230 or ECP029943811_RS06940 | -

Genes: ECP029943811_RS20550, ECP029943811_RS20545, ECP029943811_RS20540, ECP029943811_RS03835, ECP029943811_RS03840, ECP029943811_RS11230, ECP029943811_RS06940, ECP029943811_RS11635, ECP029943811_RS01830, ECP029943811_RS17810, ECP029943811_RS03845